Cardiolipin Biosynthesis CL(10:0/11:0/i-17:0/18:0) (SMP0176356, PW178048)

Organism: Homo sapiens
Category: Metabolic

Description:
Cardiolipin (CL) is an important component of the inner mitochondrial membrane where it constitutes about 20% of the total lipid composition. It is essential for the optimal function of numerous enzymes that are involved in mitochondrial energy metabolism (Wikipedia). Cardiolipin biosynthesis occurs mainly in the mitochondria, but there also exists an alternative synthesis route for CDP-diacylglycerol that takes place in the endoplasmic reticulum. This second route may supplement this pathway. All membrane-localized enzymes are coloured dark green in the image. First, dihydroxyacetone phosphate (or glycerone phosphate) from glycolysis is used by the cytosolic enzyme glycerol-3-phosphate dehydrogenase [NAD(+)] to synthesize sn-glycerol 3-phosphate. Second, the mitochondrial outer membrane enzyme glycerol-3-phosphate acyltransferase esterifies an acyl-group to the sn-1 position of sn-glycerol 3-phosphate to form 1-acyl-sn-glycerol 3-phosphate (lysophosphatidic acid or LPA). Third, the enzyme 1-acyl-sn-glycerol-3-phosphate acyltransferase converts LPA into phosphatidic acid (PA or 1,2-diacyl-sn-glycerol 3-phosphate) by esterifying an acyl-group to the sn-2 position of the glycerol backbone. PA is then transferred to the inner mitochondrial membrane to continue cardiolipin synthesis. Fourth, magnesium-dependent phosphatidate cytidylyltransferase catalyzes the conversion of PA into CDP-diacylglycerol. Fifth, CDP-diacylglycerol--glycerol-3-phosphate 3-phosphatidyltransferase synthesizes phosphatidylglycerophosphate (PGP). Sixth, phosphatidylglycerophosphatase and protein-tyrosine phosphatase dephosphorylates PGP to form phosphatidylglycerol (PG). Last, cardiolipin synthase catalyzes the synthesis of cardiolipin by transferring a phosphatidyl group from a second CDP-diacylglycerol to PG. It requires a divalent metal cation cofactor.

References:
PMID 16678169, PMID 21173190, PMID 22409430, PMID 16460752, PMID 24549054, PMID 7772607, PMID 14702039, PMID 17974005